A KEGG organism pathway
Organism: Serratia sp. FGI94 (Prokaryotes > Bacteria > Enterobacteria > Serratia) (part 3 of 3)
The steps and any description are KEGG's general ones. This genome's genes are matched to them by orthology.

## Further reactions
  N-Acetyl-L-glutamate 5-semialdehyde <=> N-Acetyl-L-glutamate 5-phosphate. N-Acetyl-L-glutamate 5-semialdehyde + Orthophosphate + NADP+ <=> N-Acetyl-L-glutamate 5-phosphate + NADPH + H+ (R03443, EC 1.2.1.38). Catalysed by N-acetyl-gamma-glutamyl-phosphate reductase: D781_4446.
  L-Ornithine <=> Putrescine. L-Ornithine <=> Putrescine + CO2 (R00670, EC 4.1.1.17). Catalysed by ornithine decarboxylase: D781_3786.
  S-Adenosylmethioninamine + Putrescine <=> Spermidine. S-Adenosylmethioninamine + Putrescine <=> 5'-Methylthioadenosine + Spermidine (R01920, EC 2.5.1.16). Catalysed by spermidine synthase: D781_3728.
  sn-Glycerol 3-phosphate <=> Glycerone phosphate. sn-Glycerol 3-phosphate + NAD+ <=> Glycerone phosphate + NADH + H+ (R00842, EC 1.1.1.94). Catalysed by glycerol-3-phosphate dehydrogenase (NAD(P)+): D781_4481.
  sn-Glycerol 3-phosphate <=> Glycerone phosphate. sn-Glycerol 3-phosphate + NADP+ <=> Glycerone phosphate + NADPH + H+ (R00844, EC 1.1.1.94). Catalysed by glycerol-3-phosphate dehydrogenase (NAD(P)+): D781_4481.
  sn-Glycerol 3-phosphate <=> Glycerone phosphate. sn-Glycerol 3-phosphate + FAD <=> Glycerone phosphate + FADH2 (R00848, EC 1.1.5.3). Catalysed by glycerol-3-phosphate dehydrogenase: D781_0173, D781_4357; glycerol-3-phosphate dehydrogenase subunit B: D781_0174; glycerol-3-phosphate dehydrogenase subunit C: D781_0175.
  sn-Glycerol 3-phosphate <=> 1-Acyl-sn-glycerol 3-phosphate. sn-Glycerol 3-phosphate + Acyl-CoA <=> 1-Acyl-sn-glycerol 3-phosphate + CoA (R00851, EC 2.3.1.15). Catalysed by glycerol-3-phosphate O-acyltransferase: D781_4194.
  sn-Glycerol 3-phosphate <=> 1-Acyl-sn-glycerol 3-phosphate. Acyl phosphate + sn-Glycerol 3-phosphate <=> 1-Acyl-sn-glycerol 3-phosphate + Orthophosphate (R12241, EC 2.3.1.275). Catalysed by acyl phosphate:glycerol-3-phosphate acyltransferase: D781_4018.
  D-Ribulose 5-phosphate <=> D-Xylulose 5-phosphate (R01529, EC 5.1.3.1). Catalysed by ribulose-phosphate 3-epimerase: D781_4321.
  2-Polyprenyl-6-methoxyphenol <=> 2-Polyprenyl-6-methoxy-1,4-benzoquinone. 2-Polyprenyl-6-methoxyphenol + Oxygen <=> 2-Polyprenyl-6-methoxy-1,4-benzoquinone + H2O (R08773, EC 1.14.13.-). Catalysed by 2-octaprenyl-6-methoxyphenol hydroxylase: D781_3655.
  2-Polyprenyl-6-methoxy-1,4-benzoquinone <=> 2-Polyprenyl-3-methyl-6-methoxy-1,4-benzoquinone. 2-Polyprenyl-6-methoxy-1,4-benzoquinone + S-Adenosyl-L-methionine <=> 2-Polyprenyl-3-methyl-6-methoxy-1,4-benzoquinone + S-Adenosyl-L-homocysteine (R08774). Catalysed by demethylmenaquinone methyltransferase / 2-methoxy-6-polyprenyl-1,4-benzoquinol methylase: D781_0214.
  2-Polyprenyl-3-methyl-6-methoxy-1,4-benzoquinone <=> 2-Polyprenyl-3-methyl-5-hydroxy-6-methoxy-1,4-benzoquinone. 2-Polyprenyl-3-methyl-6-methoxy-1,4-benzoquinone + Reduced acceptor + Oxygen <=> 2-Polyprenyl-3-methyl-5-hydroxy-6-methoxy-1,4-benzoquinone + Acceptor + H2O (R08775, EC 1.14.13.-). Catalysed by 3-demethoxyubiquinol 3-hydroxylase: D781_1140.
  D-Fructose 6-phosphate <=> D-Fructose 1,6-bisphosphate. ATP + D-Fructose 6-phosphate <=> ADP + D-Fructose 1,6-bisphosphate (R00756, EC 2.7.1.11). Catalysed by 6-phosphofructokinase 1: D781_4474.
  D-Fructose 1,6-bisphosphate <=> Glycerone phosphate + D-Glyceraldehyde 3-phosphate (R01068, EC 4.1.2.13). Catalysed by fructose-bisphosphate aldolase, class II: D781_3667; fructose-bisphosphate aldolase, class I: D781_3324.
  D-Glyceraldehyde 3-phosphate <=> Glycerone phosphate (R01015, EC 5.3.1.1). Catalysed by triosephosphate isomerase (TIM): D781_4472.
  D-Glyceraldehyde 3-phosphate <=> 3-Phospho-D-glyceroyl phosphate. D-Glyceraldehyde 3-phosphate + Orthophosphate + NAD+ <=> 3-Phospho-D-glyceroyl phosphate + NADH + H+ (R01061, EC 1.2.1.12). Catalysed by glyceraldehyde 3-phosphate dehydrogenase (phosphorylating): D781_2316, D781_2475.
  D-Glyceraldehyde 3-phosphate + D-Fructose 6-phosphate <=> D-Erythrose 4-phosphate + D-Xylulose 5-phosphate. D-Fructose 6-phosphate + D-Glyceraldehyde 3-phosphate <=> D-Erythrose 4-phosphate + D-Xylulose 5-phosphate (R01067, EC 2.2.1.1). Catalysed by transketolase: D781_2338, D781_2339, D781_3109, D781_3110, D781_3261, D781_3674, D781_3884, D781_3885.
  D-Glyceraldehyde 3-phosphate + Sedoheptulose 7-phosphate <=> D-Xylulose 5-phosphate + D-Ribose 5-phosphate. Sedoheptulose 7-phosphate + D-Glyceraldehyde 3-phosphate <=> D-Ribose 5-phosphate + D-Xylulose 5-phosphate (R01641, EC 2.2.1.1). Catalysed by transketolase: D781_2338, D781_2339, D781_3109, D781_3110, D781_3261, D781_3674, D781_3884, D781_3885.
  D-Ribose 5-phosphate <=> 5-Phospho-alpha-D-ribose 1-diphosphate. ATP + D-Ribose 5-phosphate <=> AMP + 5-Phospho-alpha-D-ribose 1-diphosphate (R01049, EC 2.7.6.1). Catalysed by ribose-phosphate pyrophosphokinase: D781_2560.
  D-Ribose 5-phosphate <=> D-Ribulose 5-phosphate (R01056, EC 5.3.1.6). Catalysed by ribose 5-phosphate isomerase A: D781_3662; ribose 5-phosphate isomerase B: D781_3259.
  D-Glyceraldehyde 3-phosphate + Sedoheptulose 7-phosphate <=> D-Erythrose 4-phosphate + D-Fructose 6-phosphate. Sedoheptulose 7-phosphate + D-Glyceraldehyde 3-phosphate <=> D-Erythrose 4-phosphate + D-Fructose 6-phosphate (R08575, EC 2.2.1.2). Catalysed by transaldolase: D781_0638, D781_3260.
  D-Fructose 6-phosphate <=> D-Fructose 1,6-bisphosphate. D-Fructose 1,6-bisphosphate + H2O <=> D-Fructose 6-phosphate + Orthophosphate (R00762, EC 3.1.3.11). Catalysed by fructose-1,6-bisphosphatase II: D781_4467; fructose-1,6-bisphosphatase I: D781_0366.
  2-Oxoadipate <=> Glutaryl-CoA. 2-Oxoadipate + CoA + NAD+ <=> Glutaryl-CoA + CO2 + NADH + H+ (R01933, EC 1.2.1.-). Catalysed by dihydrolipoyl dehydrogenase: D781_3746; 2-oxoglutarate dehydrogenase E2 component (dihydrolipoamide succinyltransferase): D781_1190.
  Indole <=> L-Tryptophan. L-Serine + Indole <=> L-Tryptophan + H2O (R00674, EC 4.2.1.20). Catalysed by tryptophan synthase alpha chain: D781_2422; tryptophan synthase beta chain: D781_2421.
  S-Adenosyl-L-methionine <=> S-Adenosylmethioninamine. S-Adenosyl-L-methionine + H+ <=> S-Adenosylmethioninamine + CO2 (R00178, EC 4.1.1.50). Catalysed by S-adenosylmethionine decarboxylase: D781_3729.
  Shikimate <=> 3-Dehydroshikimate. Shikimate + PQQ <=> 3-Dehydroshikimate + PQQH2 (R02415, EC 1.1.5.8). Catalysed by quinate dehydrogenase (quinone): D781_1610, D781_2268.
  Urea <=> Urea-1-carboxylate. ATP + Urea + HCO3- <=> ADP + Orthophosphate + Urea-1-carboxylate (R00774, EC 6.3.4.6). Catalysed by urea/guanidine carboxylase: D781_1328.
  Urea-1-carboxylate <=> CO2. Urea-1-carboxylate + H2O <=> 2 CO2 + 2 Ammonia (R00005, EC 3.5.1.54). Catalysed by allophanate hydrolase: D781_1327.
  L-Arginine <=> Agmatine. L-Arginine <=> Agmatine + CO2 (R00566, EC 4.1.1.19). Catalysed by arginine decarboxylase: D781_3694.
  Agmatine <=> Putrescine. Agmatine + H2O <=> Putrescine + Urea (R01157, EC 3.5.3.11). Catalysed by agmatinase: D781_3693.
  Prephenate <=> 3-(4-Hydroxyphenyl)pyruvate. Prephenate + NAD+ <=> 3-(4-Hydroxyphenyl)pyruvate + CO2 + NADH + H+ (R01728, EC 1.3.1.12). Catalysed by chorismate mutase / prephenate dehydrogenase: D781_0840.
  Isocitrate <=> Oxalosuccinate. Isocitrate + NADP+ <=> Oxalosuccinate + NADPH + H+ (R01899, EC 1.1.1.42). Catalysed by isocitrate dehydrogenase: D781_1866.
  Oxalosuccinate <=> 2-Oxoglutarate. Oxalosuccinate <=> 2-Oxoglutarate + CO2 (R00268, EC 1.1.1.42). Catalysed by isocitrate dehydrogenase: D781_1866.
  (S)-Malate <=> Oxaloacetate. (S)-Malate + Quinone <=> Oxaloacetate + Hydroquinone (R00361, EC 1.1.5.4). Catalysed by malate dehydrogenase (quinone): D781_1444.
  (S)-Malate <=> Fumarate. (S)-Malate <=> Fumarate + H2O (R01082, EC 4.2.1.2). Catalysed by fumarate hydratase, class I: D781_3759; fumarate hydratase, class II: D781_2370.
  D-Glucose 1-phosphate <=> alpha-D-Glucose 6-phosphate (R00959, EC 5.4.2.2). Catalysed by phosphoglucomutase: D781_1163.
  alpha-D-Glucose 6-phosphate <=> beta-D-Glucose 6-phosphate (R02739, EC 5.1.3.15, 5.3.1.9). Catalysed by glucose-6-phosphate 1-epimerase: D781_2476; glucose-6-phosphate isomerase: D781_4206.
  beta-D-Glucose 6-phosphate <=> D-Glucono-1,5-lactone 6-phosphate. beta-D-Glucose 6-phosphate + NADP+ <=> D-Glucono-1,5-lactone 6-phosphate + NADPH + H+ (R02736, EC 1.1.1.363, 1.1.1.49). Catalysed by glucose-6-phosphate 1-dehydrogenase: D781_2511.
  D-Glucono-1,5-lactone 6-phosphate <=> 6-Phospho-D-gluconate. D-Glucono-1,5-lactone 6-phosphate + H2O <=> 6-Phospho-D-gluconate (R02035, EC 3.1.1.31). Catalysed by 6-phosphogluconolactonase: D781_1231, D781_4115.
  6-Phospho-D-gluconate <=> D-Ribulose 5-phosphate. 6-Phospho-D-gluconate + NADP+ <=> D-Ribulose 5-phosphate + CO2 + NADPH + H+ (R01528, EC 1.1.1.44). Catalysed by 6-phosphogluconate dehydrogenase: D781_1515.
  6-Phospho-D-gluconate <=> D-Ribulose 5-phosphate. 6-Phospho-D-gluconate + NAD+ <=> D-Ribulose 5-phosphate + CO2 + NADH + H+ (R10221, EC 1.1.1.343). Catalysed by 6-phosphogluconate dehydrogenase: D781_1515.
  beta-D-Glucose 6-phosphate <=> D-Glucono-1,5-lactone 6-phosphate. beta-D-Glucose 6-phosphate + NAD+ <=> D-Glucono-1,5-lactone 6-phosphate + NADH + H+ (R10907, EC 1.1.1.363). Catalysed by glucose-6-phosphate 1-dehydrogenase: D781_2511.
  alpha-D-Glucose 6-phosphate <=> beta-D-Fructose 6-phosphate (R02740, EC 5.3.1.9). Catalysed by glucose-6-phosphate isomerase: D781_4206.
  alpha-D-Glucose 6-phosphate <=> D-Fructose 6-phosphate (R13199, EC 5.3.1.9). Catalysed by glucose-6-phosphate isomerase: D781_4206.
  D-Glucose 1-phosphate <=> D-Glucose 6-phosphate (R08639, EC 5.4.2.2). Catalysed by phosphoglucomutase: D781_1163.
  D-Glucose 6-phosphate <=> D-Glucose. ATP + D-Glucose <=> ADP + D-Glucose 6-phosphate (R00299, EC 2.7.1.2). Catalysed by glucokinase: D781_3189.
  D-Glucose <=> D-Glucono-1,5-lactone. D-Glucose + Quinone <=> D-Glucono-1,5-lactone + Hydroquinone (R00305, EC 1.1.5.9). Catalysed by glucose dehydrogenase: D781_1913.
  D-Glucono-1,5-lactone <=> D-Gluconic acid. D-Glucono-1,5-lactone + H2O <=> D-Gluconic acid (R01519, EC 3.1.1.17). Catalysed by gluconolactonase: D781_1530.
  D-Gluconic acid <=> 6-Phospho-D-gluconate. ATP + D-Gluconic acid <=> ADP + 6-Phospho-D-gluconate (R01737, EC 2.7.1.12). Catalysed by gluconokinase: D781_4214, D781_4363.
  D-Glucose <=> D-Glucono-1,5-lactone. D-Glucose + Ubiquinone <=> D-Glucono-1,5-lactone + Ubiquinol (R06620, EC 1.1.5.2). Catalysed by quinoprotein glucose dehydrogenase: D781_2277.
  D-Glucose 6-phosphate <=> D-Fructose 6-phosphate (R00771, EC 5.3.1.9). Catalysed by glucose-6-phosphate isomerase: D781_4206.
  1D-myo-Inositol 3-phosphate <=> myo-Inositol. 1D-myo-Inositol 3-phosphate + H2O <=> myo-Inositol + Orthophosphate (R01187, EC 3.1.3.25). Catalysed by myo-inositol-1(or 4)-monophosphatase: D781_3378, D781_4603.
  myo-Inositol <=> 2,4,6/3,5-Pentahydroxycyclohexanone. myo-Inositol + NAD+ <=> 2,4,6/3,5-Pentahydroxycyclohexanone + NADH + H+ (R01183, EC 1.1.1.18). Catalysed by myo-inositol 2-dehydrogenase / D-chiro-inositol 1-dehydrogenase: D781_4370.
  Starch <=> D-Glucose 1-phosphate. Starch + Orthophosphate <=> Amylose + D-Glucose 1-phosphate (R02111, EC 2.4.1.1). Catalysed by glycogen phosphorylase: D781_4352; 4-alpha-glucanotransferase: D781_4351.
  L-Homoserine <=> O-Succinyl-L-homoserine. Succinyl-CoA + L-Homoserine <=> CoA + O-Succinyl-L-homoserine (R01777, EC 2.3.1.46). Catalysed by homoserine O-succinyltransferase/O-acetyltransferase: D781_4221.
  Succinate <=> Succinyl-CoA. ATP + Succinate + CoA <=> ADP + Orthophosphate + Succinyl-CoA (R00405, EC 6.2.1.5). Catalysed by succinyl-CoA synthetase alpha subunit: D781_1192; succinyl-CoA synthetase beta subunit: D781_1191.
  Succinate <=> Fumarate. Quinone + Succinate <=> Hydroquinone + Fumarate (R02164, EC 1.3.5.1). Catalysed by succinate dehydrogenase flavoprotein subunit: D781_1187; succinate dehydrogenase iron-sulfur subunit: D781_1188; succinate dehydrogenase cytochrome b subunit: D781_1185; succinate dehydrogenase membrane anchor subunit: D781_1186; succinate dehydrogenase flavoprotein subunit: D781_0319; succinate dehydrogenase iron-sulfur subunit: D781_0318; succinate dehydrogenase subunit C: D781_0317; succinate dehydrogenase subunit D: D781_0316.
  L-Threonine <=> Glycine. L-Threonine <=> Glycine + Acetaldehyde (R00751, EC 4.1.2.48). Catalysed by threonine aldolase: D781_1580.
  L-Threonine <=> 2-Oxobutanoate. L-Threonine <=> 2-Oxobutanoate + Ammonia (R00996, EC 4.3.1.19). Catalysed by threonine dehydratase: D781_0007, D781_2285, D781_4414.
  Fe-coproporphyrin III <=> Coproporphyrin III. Fe-coproporphyrin III + 2 H+ <=> Coproporphyrin III + Fe2+ (R11329, EC 4.99.1.9). Catalysed by protoporphyrin/coproporphyrin ferrochelatase: D781_1066.
  Aminofructose 6-phosphate <=> Iminoerythrose 4-phosphate. Aminofructose 6-phosphate + D-Ribose 5-phosphate <=> Iminoerythrose 4-phosphate + Sedoheptulose 7-phosphate (R06590, EC 2.2.1.1). Catalysed by transketolase: D781_2338, D781_2339, D781_3109, D781_3110, D781_3261, D781_3674, D781_3884, D781_3885.
  AMP <=> ADP. ATP + AMP <=> 2 ADP (R00127, EC 2.7.4.3). Catalysed by adenylate kinase: D781_1062.
  IMP <=> 1-(5'-Phosphoribosyl)-5-formamido-4-imidazolecarboxamide. IMP + H2O <=> 1-(5'-Phosphoribosyl)-5-formamido-4-imidazolecarboxamide (R01127, EC 3.5.4.10). Catalysed by phosphoribosylaminoimidazolecarboxamide formyltransferase / IMP cyclohydrolase: D781_0271.
  IMP <=> Xanthosine 5'-phosphate. IMP + NAD+ + H2O <=> Xanthosine 5'-phosphate + NADH + H+ (R01130, EC 1.1.1.205). Catalysed by IMP dehydrogenase: D781_3349.
  Xanthosine 5'-phosphate <=> Xanthine. Xanthosine 5'-phosphate + Diphosphate <=> Xanthine + 5-Phospho-alpha-D-ribose 1-diphosphate (R02142, EC 2.4.2.22, 2.4.2.8). Catalysed by hypoxanthine phosphoribosyltransferase: D781_3723; xanthine phosphoribosyltransferase: D781_0912.
  Xanthosine 5'-phosphate <=> Xanthosine. Xanthosine 5'-phosphate + H2O <=> Xanthosine + Orthophosphate (R02719, EC 3.1.3.5). Catalysed by 5'-nucleotidase: D781_1149; 5'/3'-nucleotidase: D781_0516, D781_0783; 5'-nucleotidase / UDP-sugar diphosphatase: D781_1070.
  Xanthosine <=> Xanthine. Xanthosine + Orthophosphate <=> Xanthine + alpha-D-Ribose 1-phosphate (R02297, EC 2.4.2.1). Catalysed by purine-nucleoside phosphorylase: D781_0614; purine/pyrimidine-nucleoside phosphorylase: D781_0959.
  L-Asparagine <=> L-Aspartate. ATP + L-Aspartate + Ammonia <=> AMP + Diphosphate + L-Asparagine (R00483, EC 6.3.1.1). Catalysed by aspartate--ammonia ligase: D781_4575.
  L-Asparagine <=> L-Aspartate. L-Asparagine + H2O <=> L-Aspartate + Ammonia (R00485, EC 3.5.1.1). Catalysed by L-asparaginase: D781_1611, D781_2471; L-asparaginase / beta-aspartyl-peptidase: D781_1459.
  Sulfate <=> Adenylyl sulfate. ATP + Sulfate <=> Diphosphate + Adenylyl sulfate (R00529, EC 2.7.7.4). Catalysed by sulfate adenylyltransferase subunit 1: D781_0773; sulfate adenylyltransferase subunit 2: D781_0772.
  L-Asparagine <=> L-Aspartate. ATP + L-Aspartate + L-Glutamine + H2O <=> AMP + Diphosphate + L-Asparagine + L-Glutamate (R00578, EC 6.3.5.4). Catalysed by asparagine synthase (glutamine-hydrolysing): D781_1147.
  N-Acetylornithine <=> L-Ornithine. N-Acetylornithine + H2O <=> Acetate + L-Ornithine (R00669, EC 3.5.1.16). Catalysed by acetylornithine deacetylase: D781_0530, D781_4447.
  Ethanol <=> Acetaldehyde. Ethanol + NADP+ <=> Acetaldehyde + NADPH + H+ (R00746, EC 1.1.1.2). Catalysed by alcohol dehydrogenase (NADP+): D781_2288, D781_4171.
  Ethanol <=> Acetaldehyde. Ethanol + NAD+ <=> Acetaldehyde + NADH + H+ (R00754, EC 1.1.1.1). Catalysed by S-(hydroxymethyl)glutathione dehydrogenase / alcohol dehydrogenase: D781_1465; acetaldehyde dehydrogenase / alcohol dehydrogenase: D781_2447; alcohol dehydrogenase, propanol-preferring: D781_4205; alcohol dehydrogenase: D781_3394; alcohol / (R,R)-butanediol / aldehyde dehydrogenase: D781_1673.
  5-Phosphoribosylamine <=> 5-Phospho-alpha-D-ribose 1-diphosphate. 5-Phosphoribosylamine + Diphosphate + L-Glutamate <=> L-Glutamine + 5-Phospho-alpha-D-ribose 1-diphosphate + H2O (R01072, EC 2.4.2.14). Catalysed by amidophosphoribosyltransferase: D781_3125.
  L-Leucine <=> 4-Methyl-2-oxopentanoate. L-Leucine + 2-Oxoglutarate <=> 4-Methyl-2-oxopentanoate + L-Glutamate (R01090, EC 2.6.1.42). Catalysed by branched-chain amino acid aminotransferase: D781_4416.
  Butanoyl-CoA <=> Crotonoyl-CoA. Butanoyl-CoA + NAD+ <=> Crotonoyl-CoA + NADH + H+ (R01171, EC 1.3.1.44). Catalysed by enoyl-[acyl-carrier protein] reductase / trans-2-enoyl-CoA reductase (NAD+): D781_2172.
  Phenyllactate <=> Phenylpyruvate. Phenyllactate + NAD+ <=> Phenylpyruvate + NADH + H+ (R01370, EC 1.1.1.237). Catalysed by hydroxycarboxylate dehydrogenase B: D781_1855.
  Phenyllactate <=> Phenylpyruvate. Phenyllactate + NADP+ <=> Phenylpyruvate + NADPH + H+ (R01371, EC 1.1.1.237). Catalysed by hydroxycarboxylate dehydrogenase B: D781_1855.
  alpha-D-Glucose <=> beta-D-Glucose (R01602, EC 5.1.3.3). Catalysed by aldose 1-epimerase: D781_1220.
  beta-D-Glucose <=> beta-D-Glucose 6-phosphate. ATP + beta-D-Glucose <=> ADP + beta-D-Glucose 6-phosphate (R01600, EC 2.7.1.2). Catalysed by glucokinase: D781_3189.
  Apo-[acyl-carrier protein] <=> Acyl-carrier protein. CoA + Apo-[acyl-carrier protein] <=> Adenosine 3',5'-bisphosphate + Acyl-carrier protein (R01625, EC 2.7.8.7). Catalysed by holo-[acyl-carrier protein] synthase: D781_2220, D781_3401; enterobactin synthetase component D / holo-[acyl-carrier protein] synthase: D781_2915, D781_3804.
  alpha-D-Glucose <=> alpha-D-Glucose 6-phosphate. ATP + alpha-D-Glucose <=> ADP + alpha-D-Glucose 6-phosphate (R01786, EC 2.7.1.2). Catalysed by glucokinase: D781_3189.
  (S)-3-Hydroxybutanoyl-CoA <=> Acetoacetyl-CoA. (S)-3-Hydroxybutanoyl-CoA + NAD+ <=> Acetoacetyl-CoA + NADH + H+ (R01975, EC 1.1.1.35). Catalysed by 3-hydroxyacyl-CoA dehydrogenase / enoyl-CoA hydratase / 3-hydroxybutyryl-CoA epimerase: D781_3165; 3-hydroxyacyl-CoA dehydrogenase / enoyl-CoA hydratase / 3-hydroxybutyryl-CoA epimerase / enoyl-CoA isomerase: D781_0228.
  N-Acetylornithine <=> N-Acetyl-L-glutamate 5-semialdehyde. N-Acetylornithine + 2-Oxoglutarate <=> N-Acetyl-L-glutamate 5-semialdehyde + L-Glutamate (R02283, EC 2.6.1.11). Catalysed by acetylornithine/N-succinyldiaminopimelate aminotransferase: D781_4301.
  Prunasin <=> Mandelonitrile. Prunasin + H2O <=> Mandelonitrile + D-Glucose (R02558, EC 3.2.1.21). Catalysed by beta-glucosidase: D781_1291.
  (R,R)-Butane-2,3-diol <=> (R)-Acetoin. (R,R)-Butane-2,3-diol + NAD+ <=> (R)-Acetoin + NADH + H+ (R02946, EC 1.1.1.4). Catalysed by meso-butanediol dehydrogenase / (S,S)-butanediol dehydrogenase / diacetyl reductase: D781_3888; alcohol / (R,R)-butanediol / aldehyde dehydrogenase: D781_1673.
  Prunasin <=> Amygdalin. Prunasin + D-Glucose <=> Amygdalin + H2O (R02985, EC 3.2.1.21). Catalysed by beta-glucosidase: D781_1291.
  (S)-3-Hydroxybutanoyl-CoA <=> Crotonoyl-CoA. (S)-3-Hydroxybutanoyl-CoA <=> Crotonoyl-CoA + H2O (R03026, EC 4.2.1.17). Catalysed by enoyl-CoA hydratase: D781_2885; 3-hydroxyacyl-CoA dehydrogenase / enoyl-CoA hydratase / 3-hydroxybutyryl-CoA epimerase: D781_3165; 3-hydroxyacyl-CoA dehydrogenase / enoyl-CoA hydratase / 3-hydroxybutyryl-CoA epimerase / enoyl-CoA isomerase: D781_0228.
  (R)-3-(4-Hydroxyphenyl)lactate <=> 3-(4-Hydroxyphenyl)pyruvate. (R)-3-(4-Hydroxyphenyl)lactate + NAD+ <=> 3-(4-Hydroxyphenyl)pyruvate + NADH + H+ (R03337, EC 1.1.1.237). Catalysed by hydroxycarboxylate dehydrogenase B: D781_1855.
  (R)-3-(4-Hydroxyphenyl)lactate <=> 3-(4-Hydroxyphenyl)pyruvate. (R)-3-(4-Hydroxyphenyl)lactate + NADP+ <=> 3-(4-Hydroxyphenyl)pyruvate + NADPH + H+ (R03339, EC 1.1.1.237). Catalysed by hydroxycarboxylate dehydrogenase B: D781_1855.
  (S,S)-Butane-2,3-diol <=> (S)-Acetoin. (S,S)-Butane-2,3-diol + NAD+ <=> (S)-Acetoin + NADH + H+ (R03707, EC 1.1.1.76). Catalysed by meso-butanediol dehydrogenase / (S,S)-butanediol dehydrogenase / diacetyl reductase: D781_3888; meso-butanediol dehydrogenase / (S,S)-butanediol dehydrogenase / diacetyl reductase: D781_1887.
  5-Phosphoribosylamine <=> 5'-Phosphoribosylglycinamide. ATP + 5-Phosphoribosylamine + Glycine <=> ADP + Orthophosphate + 5'-Phosphoribosylglycinamide (R04144, EC 6.3.4.13). Catalysed by phosphoribosylamine---glycine ligase: D781_0270.
  5'-Phosphoribosylglycinamide <=> 5'-Phosphoribosyl-N-formylglycinamide. 10-Formyltetrahydrofolate + 5'-Phosphoribosylglycinamide <=> Tetrahydrofolate + 5'-Phosphoribosyl-N-formylglycinamide (R04325, EC 2.1.2.2). Catalysed by phosphoribosylglycinamide formyltransferase 1: D781_3294.
  5'-Phosphoribosyl-N-formylglycinamide <=> 2-(Formamido)-N1-(5'-phosphoribosyl)acetamidine. ATP + 5'-Phosphoribosyl-N-formylglycinamide + L-Glutamine + H2O <=> ADP + Orthophosphate + 2-(Formamido)-N1-(5'-phosphoribosyl)acetamidine + L-Glutamate (R04463, EC 6.3.5.3). Catalysed by phosphoribosylformylglycinamidine synthase: D781_3391.
  2-(Formamido)-N1-(5'-phosphoribosyl)acetamidine <=> Aminoimidazole ribotide. ATP + 2-(Formamido)-N1-(5'-phosphoribosyl)acetamidine <=> ADP + Orthophosphate + Aminoimidazole ribotide (R04208, EC 6.3.3.1). Catalysed by phosphoribosylformylglycinamidine cyclo-ligase: D781_3293.
  Aminoimidazole ribotide <=> 5-Carboxyamino-1-(5-phospho-D-ribosyl)imidazole. ATP + Aminoimidazole ribotide + HCO3- <=> ADP + Orthophosphate + 5-Carboxyamino-1-(5-phospho-D-ribosyl)imidazole (R07404, EC 6.3.4.18). Catalysed by 5-(carboxyamino)imidazole ribonucleotide synthase: D781_1084.
  5-Carboxyamino-1-(5-phospho-D-ribosyl)imidazole <=> 1-(5-Phospho-D-ribosyl)-5-amino-4-imidazolecarboxylate (R07405, EC 5.4.99.18). Catalysed by 5-(carboxyamino)imidazole ribonucleotide mutase: D781_1085.
  1-(5-Phospho-D-ribosyl)-5-amino-4-imidazolecarboxylate <=> 1-(5'-Phosphoribosyl)-5-amino-4-(N-succinocarboxamide)-imidazole. ATP + 1-(5-Phospho-D-ribosyl)-5-amino-4-imidazolecarboxylate + L-Aspartate <=> ADP + Orthophosphate + 1-(5'-Phosphoribosyl)-5-amino-4-(N-succinocarboxamide)-imidazole (R04591, EC 6.3.2.6). Catalysed by phosphoribosylaminoimidazole-succinocarboxamide synthase: D781_3281.
  1-(5'-Phosphoribosyl)-5-amino-4-(N-succinocarboxamide)-imidazole <=> 1-(5'-Phosphoribosyl)-5-amino-4-imidazolecarboxamide. 1-(5'-Phosphoribosyl)-5-amino-4-(N-succinocarboxamide)-imidazole <=> Fumarate + 1-(5'-Phosphoribosyl)-5-amino-4-imidazolecarboxamide (R04559, EC 4.3.2.2). Catalysed by adenylosuccinate lyase: D781_1860.
  1-(5'-Phosphoribosyl)-5-amino-4-imidazolecarboxamide <=> 1-(5'-Phosphoribosyl)-5-formamido-4-imidazolecarboxamide. 10-Formyltetrahydrofolate + 1-(5'-Phosphoribosyl)-5-amino-4-imidazolecarboxamide <=> Tetrahydrofolate + 1-(5'-Phosphoribosyl)-5-formamido-4-imidazolecarboxamide (R04560, EC 2.1.2.3). Catalysed by phosphoribosylaminoimidazolecarboxamide formyltransferase / IMP cyclohydrolase: D781_0271.
  5'-Phosphoribosylglycinamide <=> 5'-Phosphoribosyl-N-formylglycinamide. Formate + ATP + 5'-Phosphoribosylglycinamide <=> ADP + Orthophosphate + 5'-Phosphoribosyl-N-formylglycinamide (R06974, EC 6.3.1.21). Catalysed by phosphoribosylglycinamide formyltransferase 2: D781_2623.
  (2S,3S)-3-Hydroxy-2-methylbutanoyl-CoA <=> 2-Methylacetoacetyl-CoA. (2S,3S)-3-Hydroxy-2-methylbutanoyl-CoA + NAD+ <=> 2-Methylacetoacetyl-CoA + NADH + H+ (R04203, EC 1.1.1.35). Catalysed by 3-hydroxyacyl-CoA dehydrogenase / enoyl-CoA hydratase / 3-hydroxybutyryl-CoA epimerase: D781_3165; 3-hydroxyacyl-CoA dehydrogenase / enoyl-CoA hydratase / 3-hydroxybutyryl-CoA epimerase / enoyl-CoA isomerase: D781_0228.
  (2S,3S)-3-Hydroxy-2-methylbutanoyl-CoA <=> 2-Methylbut-2-enoyl-CoA. (2S,3S)-3-Hydroxy-2-methylbutanoyl-CoA <=> 2-Methylbut-2-enoyl-CoA + H2O (R04204, EC 4.2.1.17). Catalysed by enoyl-CoA hydratase: D781_2885; 3-hydroxyacyl-CoA dehydrogenase / enoyl-CoA hydratase / 3-hydroxybutyryl-CoA epimerase: D781_3165; 3-hydroxyacyl-CoA dehydrogenase / enoyl-CoA hydratase / 3-hydroxybutyryl-CoA epimerase / enoyl-CoA isomerase: D781_0228.
  2-Octaprenyl-6-methoxy-1,4-benzoquinone <=> 2-Octaprenyl-3-methyl-6-methoxy-1,4-benzoquinone. 2-Octaprenyl-6-methoxy-1,4-benzoquinone + S-Adenosyl-L-methionine <=> 2-Octaprenyl-3-methyl-6-methoxy-1,4-benzoquinone + S-Adenosyl-L-homocysteine (R04990). Catalysed by demethylmenaquinone methyltransferase / 2-methoxy-6-polyprenyl-1,4-benzoquinol methylase: D781_0214.
  2-Octaprenyl-3-methyl-5-hydroxy-6-methoxy-1,4-benzoquinone <=> Ubiquinone-8. 2-Octaprenyl-3-methyl-5-hydroxy-6-methoxy-1,4-benzoquinone + S-Adenosyl-L-methionine <=> Ubiquinone-8 + S-Adenosyl-L-homocysteine (R05614, EC 2.1.1.64). Catalysed by 2-polyprenyl-6-hydroxyphenyl methylase / 3-demethylubiquinone-9 3-methyltransferase: D781_3062.
  3,5-Dihydroxy-phenylglycine <=> 3,5-Dihydroxyphenylglyoxylate. 3,5-Dihydroxy-phenylglycine + 2-Oxoglutarate <=> 3,5-Dihydroxyphenylglyoxylate + L-Glutamate (R06634, EC 2.6.1.103). Catalysed by (S)-3,5-dihydroxyphenylglycine transaminase: D781_2332.
  Ethanol <=> Acetaldehyde. Ethanol + Ubiquinone <=> Acetaldehyde + Ubiquinol (R09479, EC 1.1.5.5). Catalysed by alcohol dehydrogenase (quinone), cytochrome c subunit: D781_1965, D781_2566.
  meso-2,3-Butanediol <=> (R)-Acetoin. meso-2,3-Butanediol + NAD+ <=> (R)-Acetoin + NADH + H+ (R10505, EC 1.1.1.-). Catalysed by meso-butanediol dehydrogenase / (S,S)-butanediol dehydrogenase / diacetyl reductase: D781_3888; meso-butanediol dehydrogenase / (S,S)-butanediol dehydrogenase / diacetyl reductase: D781_1887.
  Tabtoxinine-beta-lactam <=> N1-Acetyl-tabtoxinine-beta-lactam. Acetyl-CoA + Tabtoxinine-beta-lactam <=> CoA + N1-Acetyl-tabtoxinine-beta-lactam (R10893, EC 2.3.1.-). Catalysed by acetyltransferase: D781_0242.
  Links Sinigrin and Sinigrin-6-phosphate. Sinigrin + Protein N(pi)-phospho-L-histidine <=> Sinigrin-6-phosphate + Protein histidine (R13791, EC 2.7.1.-). Catalysed by beta-glucoside PTS system EIICBA component: D781_0515, D781_2906.
  UDP-glucose <=> D-Glucose 1-phosphate. UTP + D-Glucose 1-phosphate <=> Diphosphate + UDP-glucose (R00289, EC 2.7.7.9). Catalysed by UTP--glucose-1-phosphate uridylyltransferase: D781_1489, D781_1490, D781_2452.
  D-Fructose <=> D-Fructose 6-phosphate. ATP + D-Fructose <=> ADP + D-Fructose 6-phosphate (R00760, EC 2.7.1.4). Catalysed by fructokinase: D781_0961, D781_3964.
  Sucrose <=> D-Fructose. Sucrose + H2O <=> D-Fructose + D-Glucose (R00801, EC 3.2.1.20, 3.2.1.26). Catalysed by alpha-glucosidase: D781_0972, D781_2259, D781_3351; beta-fructofuranosidase: D781_1908, D781_3967.
  UDP-glucose <=> alpha,alpha'-Trehalose 6-phosphate. UDP-glucose + alpha-D-Glucose 6-phosphate <=> UDP + alpha,alpha'-Trehalose 6-phosphate (R02737, EC 2.4.1.15). Catalysed by trehalose 6-phosphate synthase: D781_0538.
  Enzyme N6-(dihydrolipoyl)lysine + NAD+ <=> Enzyme N6-(lipoyl)lysine + NADH + H+ (R07618, EC 1.8.1.4). Catalysed by dihydrolipoyl dehydrogenase: D781_3746.
  Sinigrin-6-phosphate + H2O <=> Allyl isothiocyanate + Sulfate + D-Glucose 6-phosphate (R13792, EC 3.2.1.86). Catalysed by 6-phospho-beta-glucosidase: D781_0514, D781_2905, D781_2909, D781_3579, D781_3864.

## Other genes on the map
  D781_4354: Rhodanese-related sulfurtransferase [K02439; EC 2.8.1.1]
  D781_1813: phosphate:acyl-(acyl carrier protein) acyltransferase [K03621; EC 2.3.1.274]
  D781_0415: putative lipid carrier protein [K24843]

This pathway is Biosynthesis of secondary metabolites - Serratia sp. FGI94.
KEGG pathway smaf01110

## Modules complete in this genome
  Valine/isoleucine biosynthesis, pyruvate => valine / 2-oxobutanoate => isoleucine (M00019)
  Cysteine biosynthesis, serine => cysteine (M00021)
  Shikimate pathway, phosphoenolpyruvate + erythrose-4P => chorismate (M00022)
  Tryptophan biosynthesis, chorismate => tryptophan (M00023)
  Phenylalanine biosynthesis, chorismate => phenylpyruvate => phenylalanine (M00024)
  Riboflavin biosynthesis, plants and bacteria, GTP => riboflavin/FMN/FAD (M00125)
  C10-C20 isoprenoid biosynthesis, bacteria (M00364)
  Histidine biosynthesis, PRPP => histidine (M00026)
  Glyoxylate cycle (M00012)
  Menaquinone biosynthesis, chorismate (+ polyprenyl-PP) => menaquinol (M00116)
  Ubiquinone biosynthesis, prokaryotes, chorismate (+ polyprenyl-PP) => ubiquinol (M00117)
  Pantothenate biosynthesis, valine/L-aspartate => pantothenate (M00119)
  Threonine biosynthesis, aspartate => homoserine => threonine (M00018)
  Heme biosynthesis, plants and bacteria, glutamate => heme (M00121)
  C5 isoprenoid biosynthesis, non-mevalonate pathway (M00096)
  Leucine biosynthesis, 2-oxoisovalerate => 2-oxoisocaproate (M00432)
  Siroheme biosynthesis, glutamyl-tRNA => siroheme (M00846)
  Pyrrolnitrin biosynthesis, tryptophan => pyrrolnitrin (M00790)
  dTDP-L-Rha biosynthesis, Glc-1P => dTDP-L-Rha (M00793)
  Aerobactin biosynthesis, lysine => aerobactin (M00918)
  Ubiquinone biosynthesis, O2-independent, prokaryotes, chorismate (+ polyprenyl-PP) => ubiquinol (M00989)
